376_genome (pavan-kumar-s/community_modelling): starch biosynthesis
Organism: an organism or community that the file does not name
11 reactions and 3 genes.

1. alpha-D-Glucose 1-phosphate 1,6-phosphomutase (rxn00704_c0), EC 5.4.2.2, 2.7.5.1
   Glucose-1-phosphate ⇌ D-glucose-6-phosphate  (cytosol)
   Genes: NODE_5_429889_431394

2. D-glucose-6-phosphate aldose-ketose-isomerase (rxn00558_c0), EC 5.3.1.9
   D-glucose-6-phosphate ⇌ D-fructose-6-phosphate  (cytosol)
   Genes: NODE_1_1776689_1775346

3. beta-D-Glucose 6-phosphate ketol-isomerase (rxn02380_c0), EC 5.3.1.9
   beta-D-Glucose 6-phosphate ⇌ D-fructose-6-phosphate  (cytosol)
   Genes: NODE_1_1776689_1775346

4. alpha-D-Glucose 6-phosphate ketol-isomerase (rxn01977_c0), EC 5.3.1.9
   D-glucose-6-phosphate ⇌ beta-D-Glucose 6-phosphate  (cytosol)
   Genes: NODE_1_1776689_1775346

5. alpha-D-glucose 1,6-phosphomutase (rxn12204_c0), EC 5.4.2.2, 2.7.5.1
   Glucose-1-phosphate ⇌ beta-D-Glucose 6-phosphate  (cytosol)
   Genes: NODE_5_429889_431394

6. D-Ribose 1,5-phosphomutase (rxn00778_c0), EC 5.4.2.2, 2.7.5.1
   Ribose 1-phosphate ⇌ ribose-5-phosphate  (cytosol)
   Genes: NODE_5_429889_431394

7. alpha-D-Hexose 1-phosphate 1,6-phosphomutase (rxn02379_c0), EC 5.4.2.2, 2.7.5.1
   alpha-D-Hexose 1-phosphate ⇌ alpha-D-Hexose 6-phosphate  (cytosol)
   Genes: NODE_5_429889_431394

8. 1,4-alpha-glucan branching enzyme (glycogen -> bglycogen) (rxn08605_c0), EC 2.4.1.18
   branching glycogen → Glycogen  (cytosol)
   Genes: NODE_3_109719_107959

9. 1,4-alpha-glucan branching enzyme (rxn09399_c0), EC 2.4.1.18
   Amylose ⇌ Glycogen  (cytosol)
   Genes: NODE_3_109719_107959

10. D-Ribose 1,5-phosphomutase (rxn15115_c0), EC 5.4.2.2, 2.7.5.1
   Ribose 1-phosphate ⇌ alpha-D-Ribose 5-phosphate  (cytosol)
   Genes: NODE_5_429889_431394

11. alpha-D-Glucose 6-phosphate ketol-isomerase (rxn15364_c0), EC 5.3.1.9
   6-O-phosphonato-alpha-D-glucopyranose ⇌ 6-O-phosphonato-beta-D-fructofuranose  (cytosol)
   Genes: NODE_1_1776689_1775346

Genes: NODE_1_1776689_1775346, NODE_5_429889_431394, NODE_3_109719_107959